# Nucleotide excision repair - Bacillus mycoides KBAB4
KEGG pathway bwe03420
Organism: Bacillus mycoides KBAB4 (Prokaryotes > Bacteria > Bacilli > Bacillus)
Projected from a reference pathway through KEGG orthologs, so not all of it need apply to this organism.
Class: Genetic Information Processing > Replication and repair

[Genes]
- BcerKBAB4_0048: transcription-repair coupling factor [K03723; EC 5.6.2.4]
- BcerKBAB4_4958: excinuclease ABC, A subunit [K03701]
- BcerKBAB4_4959: excinuclease ABC, B subunit [K03702]
- BcerKBAB4_4348: excinuclease ABC, C subunit [K03703]
- BcerKBAB4_0286: ATP-dependent DNA helicase PcrA [K03657; EC 5.6.2.4]
- BcerKBAB4_0956: UvrD/REP helicase [K03657; EC 5.6.2.4]
- BcerKBAB4_2615: UvrD/Rep helicase family protein [K03657; EC 5.6.2.4]
- BcerKBAB4_1133: UvrD/REP helicase [K03657; EC 5.6.2.4]
- BcerKBAB4_4417: DNA polymerase I [K02335; EC 2.7.7.7]
- BcerKBAB4_0287: DNA ligase, NAD-dependent [K01972; EC 6.5.1.2]
